Purine catabolism in Streptococcus pneumoniae GA47360
Subsystem of AGORA2 Streptococcus pneumoniae GA47360, a genome-scale metabolic model of Streptococcus pneumoniae GA47360, version 2.01. It holds 7 reactions and 6 genes.

reaction | equation | compartment | EC | gene rule | PMID
5aizc decarboxylase | 5-amino-1-(5-phospho-D-ribosyl)imidazole-4-carboxylate + H+ → 5-amino-1-(5-phospho-D-ribosyl)imidazole + CO2 | cytosol | 4.1.1.21 | (SPAR92_RS03620 and SPAR92_RS03615) or SPAR92_RS03620 or SPAR92_RS03615 | -
Purine-Nucleoside Phosphorylase (Deoxyadenosine) | 2-deoxyadenosine + phosphate ⇌ 2-Deoxy-D-ribose 1-phosphate + Adenine | cytosol | 2.4.2.1 | SPAR92_RS07190 or SPAR92_RS07175 | -
Purine-Nucleoside Phosphorylase (Deoxyguanosine) | Deoxyguanosine + phosphate ⇌ 2-Deoxy-D-ribose 1-phosphate + Guanine | cytosol | 2.4.2.1, 2.4.2.4 | SPAR92_RS07175 or SPAR92_RS07190 | -
Purine-Nucleoside Phosphorylase (Deoxyinosine) | Deoxyinosine + phosphate ⇌ 2-Deoxy-D-ribose 1-phosphate + Hypoxanthine | cytosol | 2.4.2.1, 2.4.2.4 | SPAR92_RS07175 or SPAR92_RS07190 | -
Purine-Nucleoside Phosphorylase (Inosine) | Inosine + phosphate ⇌ Hypoxanthine + alpha-D-Ribose 1-phosphate | cytosol | 2.4.2.1, 2.4.2.15 | SPAR92_RS07175 or SPAR92_RS07190 | -
Purine-Nucleoside Phosphorylase (Guanosine) | Guanosine + phosphate ⇌ Guanine + alpha-D-Ribose 1-phosphate | cytosol | 2.4.2.1, 2.4.2.15 | SPAR92_RS07175 or SPAR92_RS07190 | -
xanthine phosphoribosyltransferase | 5-Phospho-alpha-D-ribose 1-diphosphate + Xanthine → Diphosphate + Xanthosine 5-phosphate | cytosol | 2.4.2.22, 2.4.2.8 | SPAR92_RS14235 or SPAR92_RS11955 | -

Genes: SPAR92_RS03620, SPAR92_RS03615, SPAR92_RS07190, SPAR92_RS07175, SPAR92_RS14235, SPAR92_RS11955